Latilactobacillus_curvatus_ELA214388__testmultiplegenomes.RAST.fbamodel (TheMEMOLab/SalmonMicrobialGenomeAtlas_SMGA): Reactions with no subsystem (part 1 of 2)
Organism: Latilactobacillus curvatus
200 reactions and 175 genes.

- NADH + H+ + 2-Demethylmenaquinone 8 → NAD + 2-Demethylmenaquinol 8 in the cytosol_0. quinone reductase (EC 1.6.5.2, 1.6.5.3), encoded by Latilactobacillus_curvatus_ELA214388__testmultiplegenomes.RAST.CDS.1950 or Latilactobacillus_curvatus_ELA214388__testmultiplegenomes.RAST.CDS.1477.
- L-Lactate + Ubiquinone-8 → Pyruvate + Ubiquinol-8 in the cytosol_0. lactate oxidation (EC 1.1.2.3), encoded by Latilactobacillus_curvatus_ELA214388__testmultiplegenomes.RAST.CDS.2068.
- Pyruvate + UTP → UDP + Phosphoenolpyruvate + H+ in the cytosol_0. UTP pyruvate 2 O phosphotransferase (EC 2.7.1.40), encoded by Latilactobacillus_curvatus_ELA214388__testmultiplegenomes.RAST.CDS.780.
- Pyruvate + CTP → Phosphoenolpyruvate + H+ + CDP in the cytosol_0. CTP pyruvate 2 O phosphotransferase (EC 2.7.1.40), encoded by Latilactobacillus_curvatus_ELA214388__testmultiplegenomes.RAST.CDS.780.
- D-Arabinose + Pyruvate → KDO in the cytosol_0. 3 deoxy D manno octulosonate D arabinose lyase pyruvate forming (EC 4.1.2.23), encoded by unknown gene.
- Citrate → Acetate + Oxaloacetate in the cytosol_0. citrate oxaloacetate lyase forming acetate from the pro S carboxymethyl group of citrate (EC 4.1.3.6), encoded by Latilactobacillus_curvatus_ELA214388__testmultiplegenomes.RAST.CDS.945 or Latilactobacillus_curvatus_ELA214388__testmultiplegenomes.RAST.CDS.946 or Latilactobacillus_curvatus_ELA214388__testmultiplegenomes.RAST.CDS.944.
- NAD + Dihydrolipoamide ⇌ NADH + H+ + Lipoamide in the cytosol_0. Dihydrolipoamide:NAD+ oxidoreductase (EC 1.8.1.4), encoded by Latilactobacillus_curvatus_ELA214388__testmultiplegenomes.RAST.CDS.834.
- 2 H+ + 2 Reducedferredoxin ⇌ 2 Oxidizedferredoxin + H2 in the cytosol_0. hydrogen ferredoxin oxidoreductase (EC 1.12.7.2, 1.12.99.-), encoded by (Latilactobacillus_curvatus_ELA214388__testmultiplegenomes.RAST.CDS.46 or Latilactobacillus_curvatus_ELA214388__testmultiplegenomes.RAST.CDS.1006) or Latilactobacillus_curvatus_ELA214388__testmultiplegenomes.RAST.CDS.704 or Latilactobacillus_curvatus_ELA214388__testmultiplegenomes.RAST.CDS.703.
- → DNA replication in the cytosol_0. DNA replication, encoded by Latilactobacillus_curvatus_ELA214388__testmultiplegenomes.RAST.CDS.358 or (Latilactobacillus_curvatus_ELA214388__testmultiplegenomes.RAST.CDS.1643 and Latilactobacillus_curvatus_ELA214388__testmultiplegenomes.RAST.CDS.953 and Latilactobacillus_curvatus_ELA214388__testmultiplegenomes.RAST.CDS.773 and Latilactobacillus_curvatus_ELA214388__testmultiplegenomes.RAST.CDS.782 and Latilactobacillus_curvatus_ELA214388__testmultiplegenomes.RAST.CDS.820 and Latilactobacillus_curvatus_ELA214388__testmultiplegenomes.RAST.CDS.739 and Latilactobacillus_curvatus_ELA214388__testmultiplegenomes.RAST.CDS.1650 and Latilactobacillus_curvatus_ELA214388__testmultiplegenomes.RAST.CDS.774 and Latilactobacillus_curvatus_ELA214388__testmultiplegenomes.RAST.CDS.763 and Latilactobacillus_curvatus_ELA214388__testmultiplegenomes.RAST.CDS.1648 and Latilactobacillus_curvatus_ELA214388__testmultiplegenomes.RAST.CDS.974 and Latilactobacillus_curvatus_ELA214388__testmultiplegenomes.RAST.CDS.1995 and Latilactobacillus_curvatus_ELA214388__testmultiplegenomes.RAST.CDS.1647 and Latilactobacillus_curvatus_ELA214388__testmultiplegenomes.RAST.CDS.1644 and Latilactobacillus_curvatus_ELA214388__testmultiplegenomes.RAST.CDS.1989 and Latilactobacillus_curvatus_ELA214388__testmultiplegenomes.RAST.CDS.201) or Latilactobacillus_curvatus_ELA214388__testmultiplegenomes.RAST.CDS.614.
- 0.179456 L-Serine + 0.00280616 Ca2+ + 0.352233 L-Valine + 0.00280616 CoA + 0.0250106 core oligosaccharide lipid A + 0.0472019 L-Tryptophan + 0.00280616 TPP + 0.154519 L-Phenylalanine + 0.00280616 fe3 + 0.00280616 Menaquinone 8 + 0.00280616 NADP + 0.219088 L-Glutamine + 0.0311453 Stearoylcardiolipin (B. subtilis) + 0.127801 L-Methionine + 0.0792636 L-Histidine + 0.00280616 Zn2+ + 0.00280616 2-Demethylmenaquinone 8 + 0.0250106 Peptidoglycan polymer (n subunits) + 40.1102 ATP + 0.00280616 Mn2+ + 0.200831 L-Asparagine + 0.246697 L-Arginine + 0.211073 L-Threonine + 0.0841036 CTP + 0.00280616 Cl- + 0.0186176 dATP + 0.0908319 UTP + 0.00280616 Pyridoxal phosphate + 0.0311453 phosphatidylethanolamine dioctadecanoyl + 0.00280616 Spermidine + 0.200831 L-Aspartate + 0.0761465 L-Cysteine + 0.00280616 Heme + 0.00280616 S-Adenosyl-L-methionine + 0.0250106 Bactoprenyl diphosphate + 0.00280616 K+ + 35.5403 H2O + 0.00280616 ACP + Protein biosynthesis + 0.0134264 dCTP + 0.00280616 Ubiquinone-8 + 0.285438 L-Lysine + 0.00280616 Tetrahydrofolate + 0.00280616 Sulfate + 0.00280616 Mg + 0.00280616 Calomide + 0.0186176 TTP + 0.00280616 Putrescine + 0.0134264 dGTP + 0.50987 Glycine + 0.00280616 NAD + 0.00280616 Riboflavin + 0.219088 L-Glutamate + 0.120677 L-Tyrosine + DNA replication + 0.00280616 Fe2+ + 0.00280616 Siroheme + 0.375389 L-Leucine + 0.241799 L-Isoleucine + 0.00280616 GSH + 0.00280616 FAD + 0.00280616 Cu2+ + 0.00280616 5-Methyltetrahydrofolate + RNA transcription + 0.00280616 BIOT + 0.427934 L-Alanine + 0.00280616 Co2+ + 0.0311453 Phosphatidylglycerol dioctadecanoyl + 0.00280616 10-Formyltetrahydrofolate + 0.00280616 UDP-N-acetylglucosamine + 0.135407 GTP + 0.184355 L-Proline + 0.00280616 FMN → 0.00280616 apo-ACP + 0.484606 PPi + 0.00280616 Cobinamide + 40 H+ + 0.00280616 Dimethylbenzimidazole + Biomass + 40 ADP + 0.0250106 Peptidoglycan polymer (n-1 subunits) + 39.9972 Phosphate in the cytosol_0. GramNegativeBiomass auto biomass, no gene assigned.
- Undecaprenyl-diphospho-N-acetylmuramoyl--N-acetylglucosamine-L-ala-D-glu-meso-2-6-diaminopimeloyl-D-ala-D-ala + Peptidoglycan polymer (n-1 subunits) ⇌ Bactoprenyl diphosphate + Peptidoglycan polymer (n subunits) in the cytosol_0. Peptidoglycan subunit synthesis, encoded by Latilactobacillus_curvatus_ELA214388__testmultiplegenomes.RAST.CDS.1041 or Latilactobacillus_curvatus_ELA214388__testmultiplegenomes.RAST.CDS.1285 or Latilactobacillus_curvatus_ELA214388__testmultiplegenomes.RAST.CDS.658.
- H2O + gly-asp-L ⇌ Glycine + L-Aspartate in the cytosol_0. aminopeptidase (EC 3.4.13.18), encoded by Latilactobacillus_curvatus_ELA214388__testmultiplegenomes.RAST.CDS.93.
- H2O + Gly-Phe ⇌ Glycine + L-Phenylalanine in the cytosol_0. Gly-Phe aminopeptidase (EC 3.4.11.2), encoded by Latilactobacillus_curvatus_ELA214388__testmultiplegenomes.RAST.CDS.93.
- H2O + L-alanylglycine ⇌ Glycine + L-Alanine in the cytosol_0. aminopeptidase (EC 3.4.13.18), encoded by Latilactobacillus_curvatus_ELA214388__testmultiplegenomes.RAST.CDS.93.
- H2O + Gly-Tyr ⇌ Glycine + L-Tyrosine in the cytosol_0. Gly-Try aminopeptidase (EC 3.4.11.2), encoded by Latilactobacillus_curvatus_ELA214388__testmultiplegenomes.RAST.CDS.93.
- H2O + Gly-Gln ⇌ Glycine + L-Glutamine in the cytosol_0. aminopeptidase (EC 3.4.13.18), encoded by Latilactobacillus_curvatus_ELA214388__testmultiplegenomes.RAST.CDS.93.
- H2O + Gly-Cys ⇌ Glycine + L-Cysteine in the cytosol_0. Gly-Cys aminopeptidase (EC 3.4.11.2), encoded by Latilactobacillus_curvatus_ELA214388__testmultiplegenomes.RAST.CDS.93.
- H2O + gly-glu-L ⇌ L-Glutamate + Glycine in the cytosol_0. methionyl aminopeptidase, encoded by Latilactobacillus_curvatus_ELA214388__testmultiplegenomes.RAST.CDS.93.
- ATP + L-Glutamate + 10-Formyltetrahydrofolate → ADP + Phosphate + H+ + 10-Formyl-THF-L-glutamate in the cytosol_0. 10-Formyltetrahydrofolate:L-glutamate ligase (ADP-forming) (EC 6.3.2.12, 6.3.2.17), encoded by Latilactobacillus_curvatus_ELA214388__testmultiplegenomes.RAST.CDS.579 and Latilactobacillus_curvatus_ELA214388__testmultiplegenomes.RAST.CDS.579.
- H2O + ala-L-glu-L ⇌ L-Glutamate + L-Alanine in the cytosol_0. methionyl aminopeptidase, encoded by Latilactobacillus_curvatus_ELA214388__testmultiplegenomes.RAST.CDS.93.
- H2O + ala-L-Thr-L ⇌ L-Alanine + L-Threonine in the cytosol_0. methionyl aminopeptidase, encoded by Latilactobacillus_curvatus_ELA214388__testmultiplegenomes.RAST.CDS.93.
- H2O + Ala-Gln ⇌ L-Alanine + L-Glutamine in the cytosol_0. aminopeptidase (EC 3.4.13.18), encoded by Latilactobacillus_curvatus_ELA214388__testmultiplegenomes.RAST.CDS.93.
- H2O + ala-L-asp-L ⇌ L-Alanine + L-Aspartate in the cytosol_0. aminopeptidase (EC 3.4.13.18), encoded by Latilactobacillus_curvatus_ELA214388__testmultiplegenomes.RAST.CDS.93.
- H2O + Ala-His ⇌ L-Alanine + L-Histidine in the cytosol_0. aminopeptidase (EC 3.4.13.18), encoded by Latilactobacillus_curvatus_ELA214388__testmultiplegenomes.RAST.CDS.93.
- H2O + H+ + met-L-ala-L ⇌ L-Alanine + L-Methionine in the cytosol_0. methionyl aminopeptidase, encoded by Latilactobacillus_curvatus_ELA214388__testmultiplegenomes.RAST.CDS.93.
- H2O + L-Methionine + trdox ⇌ trdrd + L-Methionine (R)-S-oxide in the cytosol_0. L methionine thioredoxin disulfide S oxidoreductase L methionine R S oxide forming (EC 1.8.4.14), encoded by Latilactobacillus_curvatus_ELA214388__testmultiplegenomes.RAST.CDS.558.
- H2S2O3 + O-Acetyl-L-serine + trdrd → Acetate + H+ + Sulfite + L-Cysteine + trdox in the cytosol_0. O3 acetyl L serine thiosulfate 2 amino 2 carboxyethyltransferase reducing L cysteine forming (EC 2.5.1.47, 2.5.1.49), encoded by Latilactobacillus_curvatus_ELA214388__testmultiplegenomes.RAST.CDS.1397.
- H2O + trdox + Peptide-L-methionine ⇌ trdrd + Peptide-L-methionine (R)-S-oxide in the cytosol_0. peptide-methionine:thioredoxin-disulfide S-oxidoreductase (EC 1.8.4.12), encoded by Latilactobacillus_curvatus_ELA214388__testmultiplegenomes.RAST.CDS.597.
- H2O + Gly-Met ⇌ Glycine + L-Methionine in the cytosol_0. aminopeptidase (EC 3.4.13.18), encoded by Latilactobacillus_curvatus_ELA214388__testmultiplegenomes.RAST.CDS.93.
- H2O + Gly-Leu ⇌ Glycine + L-Leucine in the cytosol_0. Gly-Leu aminopeptidase (EC 3.4.11.2), encoded by Latilactobacillus_curvatus_ELA214388__testmultiplegenomes.RAST.CDS.93.
- H2O + gly-asn-L ⇌ Glycine + L-Asparagine in the cytosol_0. methionyl aminopeptidase, encoded by Latilactobacillus_curvatus_ELA214388__testmultiplegenomes.RAST.CDS.93.
- H2O + 1-Acyl-sn-glycero-3-phosphoethanolamine hexadec-9-enoyl ⇌ H+ + Glycerophosphoethanolamine + hexadecenoate in the cytosol_0. Lysophospholipase L1 (2-acylglycerophosphoethanolamine, n-C16:1) (periplasm) (EC 3.1.1.5), encoded by Latilactobacillus_curvatus_ELA214388__testmultiplegenomes.RAST.CDS.179.
- H2O + 2-Acyl-sn-glycero-3-phosphoethanolamine dodecanoyl ⇌ H+ + Glycerophosphoethanolamine + ddca in the cytosol_0. Lysophospholipase L2 (2-acylglycerophosphoethanolamine, n-C12:0) (EC 3.1.1.5), encoded by Latilactobacillus_curvatus_ELA214388__testmultiplegenomes.RAST.CDS.179.
- H2O + 2-Acyl-sn-glycero-3-phosphoethanolamine (n-C16:0) ⇌ H+ + Palmitate + Glycerophosphoethanolamine in the cytosol_0. Lysophospholipase L2 (2-acylglycerophosphoethanolamine, n-C16:0) (EC 3.1.1.5), encoded by Latilactobacillus_curvatus_ELA214388__testmultiplegenomes.RAST.CDS.179.
- H2O + 1-hexadecanoyl-sn-glycerol 3-phosphate ⇌ 2 H+ + Glycerol-3-phosphate + Palmitate in the cytosol_0. Lysophospholipase L1 (2-acylglycerophosphotidate, n-C16:0) (periplasm) (EC 3.1.1.5), encoded by Latilactobacillus_curvatus_ELA214388__testmultiplegenomes.RAST.CDS.179.
- Glycerol-3-phosphate + Menaquinone 8 → Glycerone-phosphate + Menaquinol 8 in the cytosol_0. glycerol-3-phosphate dehydrogenase (menaquinone-8) (EC 1.1.99.5), encoded by Latilactobacillus_curvatus_ELA214388__testmultiplegenomes.RAST.CDS.1009.
- Glycerol-3-phosphate + CDP-1,2-diisopentadecanoylglycerol ⇌ CMP + Diisopentadecanoylphosphatidylglycerophosphate in the cytosol_0. isopentadecanoyl-CDPdiacylglycerol:sn-glycerol-3-phosphate 3-phosphatidyltransferase (EC 2.7.8.5), encoded by Latilactobacillus_curvatus_ELA214388__testmultiplegenomes.RAST.CDS.1210.
- H2O + 2-dodecanoyl-sn-glycerol 3-phosphate ⇌ 2 H+ + Glycerol-3-phosphate + ddca in the cytosol_0. Lysophospholipase L2 (2-acylglycerophosphotidate, n-C12:0) (EC 3.1.1.5), encoded by Latilactobacillus_curvatus_ELA214388__testmultiplegenomes.RAST.CDS.179.
- H2O + 1-dodecanoyl-sn-glycerol 3-phosphate ⇌ H+ + Glycerol-3-phosphate + ddca in the cytosol_0. Lysophospholipase L1 (2-acylglycerophosphotidate, n-C12:0) (periplasm) (EC 3.1.1.5), encoded by Latilactobacillus_curvatus_ELA214388__testmultiplegenomes.RAST.CDS.179.
- H2O + 2-octadec-11-enoyl-sn-glycerol 3-phosphate ⇌ 2 H+ + Glycerol-3-phosphate + octadecenoate in the cytosol_0. Lysophospholipase L2 (2-acylglycerophosphotidate, n-C18:1) (EC 3.1.1.5), encoded by Latilactobacillus_curvatus_ELA214388__testmultiplegenomes.RAST.CDS.179.
- H2O + 1-octadec-11-enoyl-sn-glycerol 3-phosphate ⇌ 2 H+ + Glycerol-3-phosphate + octadecenoate in the cytosol_0. Lysophospholipase L1 (2-acylglycerophosphotidate, n-C18:1) (periplasm) (EC 3.1.1.5), encoded by Latilactobacillus_curvatus_ELA214388__testmultiplegenomes.RAST.CDS.179.
- Glycerol-3-phosphate + CDP-1,2-dianteisopentadecanoylglycerol ⇌ CMP + Dianteisopentadecanoylphosphatidylglycerophosphate in the cytosol_0. anteisopentadecanoyl-CDPdiacylglycerol:sn-glycerol-3-phosphate 3-phosphatidyltransferase (EC 2.7.8.5), encoded by Latilactobacillus_curvatus_ELA214388__testmultiplegenomes.RAST.CDS.1210.
- Glycerol-3-phosphate + CDP-1,2-dihexadecanoylglycerol ⇌ CMP + Phosphatidylglycerophosphate dihexadecanoyl in the cytosol_0. Phosphatidylglycerol synthase (n-C16:0) (EC 2.7.8.5), encoded by Latilactobacillus_curvatus_ELA214388__testmultiplegenomes.RAST.CDS.1210.
- Glycerol-3-phosphate + CDP-1,2-dioctadec-11-enoylglycerol ⇌ CMP + Phosphatidylglycerophosphate dioctadec-11-enoyl in the cytosol_0. Phosphatidylglycerol synthase (n-C18:1) (EC 2.7.8.5), encoded by Latilactobacillus_curvatus_ELA214388__testmultiplegenomes.RAST.CDS.1210.
- H2O + 2-octadecanoyl-sn-glycerol 3-phosphate ⇌ 2 H+ + Glycerol-3-phosphate + ocdca in the cytosol_0. Lysophospholipase L2 (2-acylglycerophosphotidate, n-C18:0) (EC 3.1.1.5), encoded by Latilactobacillus_curvatus_ELA214388__testmultiplegenomes.RAST.CDS.179.
- H2O + 1-octadecanoyl-sn-glycerol 3-phosphate ⇌ H+ + Glycerol-3-phosphate + ocdca in the cytosol_0. Lysophospholipase L1 (2-acylglycerophosphotidate, n-C18:0) (periplasm) (EC 3.1.1.5), encoded by Latilactobacillus_curvatus_ELA214388__testmultiplegenomes.RAST.CDS.179.
- Glycerol-3-phosphate + CDP-1,2-diisohexadecanoylglycerol ⇌ CMP + Diisohexadecanoylphosphatidylglycerophosphate in the cytosol_0. isohexadecanoyl-CDPdiacylglycerol:sn-glycerol-3-phosphate 3-phosphatidyltransferase (EC 2.7.8.5), encoded by Latilactobacillus_curvatus_ELA214388__testmultiplegenomes.RAST.CDS.1210.
- H2O + 2-hexadec-9-enoyl-sn-glycerol 3-phosphate ⇌ 2 H+ + Glycerol-3-phosphate + hexadecenoate in the cytosol_0. Lysophospholipase L2 (2-acylglycerophosphotidate, n-C16:1) (EC 3.1.1.5), encoded by Latilactobacillus_curvatus_ELA214388__testmultiplegenomes.RAST.CDS.179.
- Glycerol-3-phosphate + Dodecanoyl-ACP → ACP + 1-dodecanoyl-sn-glycerol 3-phosphate in the cytosol_0. glycerol-3-phosphate acyltransferase (C12:0) (EC 2.3.1.15), encoded by Latilactobacillus_curvatus_ELA214388__testmultiplegenomes.RAST.CDS.961.
- CoA + H+ + Octodecanoyl-ACP ⇌ strcoa + ACP in the cytosol_0. stearyl-ACP:[acyl-carrier-protein] transferase (EC 2.3.1.3), encoded by Latilactobacillus_curvatus_ELA214388__testmultiplegenomes.RAST.CDS.1998.
- ATP + ACP + hexadecenoate → PPi + AMP + 2 H+ + Hexadecenoyl-ACP in the cytosol_0. acyl-[acyl-carrier-protein] synthetase  (n-C16:1) (EC 6.2.1.20), encoded by Latilactobacillus_curvatus_ELA214388__testmultiplegenomes.RAST.CDS.961.
- ATP + ddca + ACP → PPi + AMP + H+ + Dodecanoyl-ACP in the cytosol_0. laurate acyl carrier protein ligase (EC 6.2.1.20), encoded by Latilactobacillus_curvatus_ELA214388__testmultiplegenomes.RAST.CDS.961.
- Dodecanoyl-ACP + NADPH + Malonyl-acyl-carrierprotein- → HMA + CO2 + ACP + NADP in the cytosol_0. 3-hydroxy-myristoyl-ACP synthesis, encoded by unknown gene.
- ATP + ACP + tetradecenoate → PPi + AMP + 2 H+ + Tetradecenoyl-ACP in the cytosol_0. acyl-[acyl-carrier-protein] synthetase  (n-C14:1) (EC 6.2.1.20), encoded by Latilactobacillus_curvatus_ELA214388__testmultiplegenomes.RAST.CDS.961.
- 2 H+ + Glycerol-3-phosphate + Tetradecenoyl-ACP → ACP + 1-tetradec-7-enoyl-sn-glycerol 3-phosphate in the cytosol_0. glycerol-3-phosphate acyltransferase (C14:1) (EC 2.3.1.15), encoded by Latilactobacillus_curvatus_ELA214388__testmultiplegenomes.RAST.CDS.961.
- Myristic acid + ACP + ATP → AMP + Myristoyl-ACP + H+ + PPi in the cytosol_0. myristate acyl carrier protein ligase (EC 6.2.1.20), encoded by unknown gene.
- H2O + 1-tetradec-7-enoyl-sn-glycerol 3-phosphate → 2 H+ + Glycerol-3-phosphate + tetradecenoate in the cytosol_0. Lysophospholipase L1 (2-acylglycerophosphotidate, n-C14:1) (periplasm) (EC 3.1.1.5), encoded by Latilactobacillus_curvatus_ELA214388__testmultiplegenomes.RAST.CDS.179.
- Glycerol-3-phosphate + CDP-1,2-dioctadecanoylglycerol ⇌ CMP + Phosphatidylglycerophosphate dioctadecanoyl in the cytosol_0. Phosphatidylglycerol synthase (n-C18:0) (EC 2.7.8.5), encoded by Latilactobacillus_curvatus_ELA214388__testmultiplegenomes.RAST.CDS.1210.
- H2O + Phosphatidylglycerophosphate dioctadecanoyl → Phosphate + H+ + Phosphatidylglycerol dioctadecanoyl in the cytosol_0. phosphatidylglycerol phosphate phosphatase (n-C18:0) (EC 3.1.3.27), encoded by unknown gene.
- 2 Phosphatidylglycerol dioctadecanoyl → Glycerol + Stearoylcardiolipin (B. subtilis) in the cytosol_0. stearoyl-cardiolipin synthase, encoded by unknown gene.
- H2O + 2-hexadecanoyl-sn-glycerol 3-phosphate ⇌ 2 H+ + Glycerol-3-phosphate + Palmitate in the cytosol_0. Lysophospholipase L2 (2-acylglycerophosphotidate, n-C16:0) (EC 3.1.1.5), encoded by Latilactobacillus_curvatus_ELA214388__testmultiplegenomes.RAST.CDS.179.
- Glycerol-3-phosphate + CDP-1,2-ditetradec-7-enoylglycerol ⇌ CMP + Phosphatidylglycerophosphate ditetradec-7-enoyl in the cytosol_0. Phosphatidylglycerol synthase (n-C14:1) (EC 2.7.8.5), encoded by Latilactobacillus_curvatus_ELA214388__testmultiplegenomes.RAST.CDS.1210.
- H2O + 2-tetradecanoyl-sn-glycerol 3-phosphate ⇌ 2 H+ + Glycerol-3-phosphate + Myristic acid in the cytosol_0. Lysophospholipase L2 (2-acylglycerophosphotidate, n-C14:0) (EC 3.1.1.5), encoded by Latilactobacillus_curvatus_ELA214388__testmultiplegenomes.RAST.CDS.179.
- H2O + Glycerophosphoserine ⇌ L-Serine + H+ + Glycerol-3-phosphate in the cytosol_0. Glycerophosphodiester phosphodiesterase (Glycerophosphoserine) (EC 3.1.4.46), encoded by Latilactobacillus_curvatus_ELA214388__testmultiplegenomes.RAST.CDS.1444 or Latilactobacillus_curvatus_ELA214388__testmultiplegenomes.RAST.CDS.1125 or Latilactobacillus_curvatus_ELA214388__testmultiplegenomes.RAST.CDS.1273.
- L-Serine + CDP-1,2-dioctadecanoylglycerol → 2 H+ + CMP + phosphatidylserine dioctadecanoyl in the cytosol_0. Phosphatidylserine syntase (n-C18:0) (EC 2.7.8.8), encoded by unknown gene.
- 2 H+ + phosphatidylserine dioctadecanoyl → CO2 + phosphatidylethanolamine dioctadecanoyl in the cytosol_0. Phosphatidylserine decarboxylase (n-C18:0) (EC 4.1.1.65), encoded by unknown gene.
- Glycerol-3-phosphate + CDP-1,2-dianteisoheptadecanoylglycerol ⇌ CMP + Dianteisoheptadecanoylphosphatidylglycerophosphate in the cytosol_0. anteisoheptadecanoyl-CDPdiacylglycerol:sn-glycerol-3-phosphate 3-phosphatidyltransferase (EC 2.7.8.5), encoded by Latilactobacillus_curvatus_ELA214388__testmultiplegenomes.RAST.CDS.1210.
- Glycerol-3-phosphate + CDP-1,2-ditetradecanoylglycerol ⇌ CMP + Phosphatidylglycerophosphate ditetradecanoyl in the cytosol_0. Phosphatidylglycerol synthase (n-C14:0) (EC 2.7.8.5), encoded by Latilactobacillus_curvatus_ELA214388__testmultiplegenomes.RAST.CDS.1210.
- Glycerol-3-phosphate + CDP-1,2-diisoheptadecanoylglycerol ⇌ CMP + Diisoheptadecanoylphosphatidylglycerophosphate in the cytosol_0. isoheptadecanoyl-CDPdiacylglycerol:sn-glycerol-3-phosphate 3-phosphatidyltransferase (EC 2.7.8.5), encoded by Latilactobacillus_curvatus_ELA214388__testmultiplegenomes.RAST.CDS.1210.
- 2 H+ + Glycerol-3-phosphate + Palmitoyl-ACP → ACP + 1-hexadecanoyl-sn-glycerol 3-phosphate in the cytosol_0. glycerol-3-phosphate acyltransferase (C16:0) (EC 2.3.1.15), encoded by Latilactobacillus_curvatus_ELA214388__testmultiplegenomes.RAST.CDS.961.
- H2O + 1-hexadec-9-enoyl-sn-glycerol 3-phosphate ⇌ 2 H+ + Glycerol-3-phosphate + hexadecenoate in the cytosol_0. Lysophospholipase L1 (2-acylglycerophosphotidate, n-C16:1) (periplasm) (EC 3.1.1.5), encoded by Latilactobacillus_curvatus_ELA214388__testmultiplegenomes.RAST.CDS.179.
- Glycerol-3-phosphate + CDP-1,2-diisotetradecanoylglycerol ⇌ CMP + Diisotetradecanoylphosphatidylglycerophosphate in the cytosol_0. isotetradecanoyl-CDPdiacylglycerol:sn-glycerol-3-phosphate 3-phosphatidyltransferase (EC 2.7.8.5), encoded by Latilactobacillus_curvatus_ELA214388__testmultiplegenomes.RAST.CDS.1210.
- H2O + 1-tetradecanoyl-sn-glycerol 3-phosphate ⇌ H+ + Glycerol-3-phosphate + Myristic acid in the cytosol_0. Lysophospholipase L1 (2-acylglycerophosphotidate, n-C14:0) (periplasm) (EC 3.1.1.5), encoded by Latilactobacillus_curvatus_ELA214388__testmultiplegenomes.RAST.CDS.179.
- Glycerol-3-phosphate + CDP-1,2-didodecanoylglycerol ⇌ CMP + Phosphatidylglycerophosphate didodecanoyl in the cytosol_0. Phosphatidylglycerol synthase (n-C12:0) (EC 2.7.8.5), encoded by Latilactobacillus_curvatus_ELA214388__testmultiplegenomes.RAST.CDS.1210.
- Glycerol-3-phosphate + CDP-1,2-dihexadec-9-enoylglycerol ⇌ CMP + Phosphatidylglycerophosphate dihexadec-9-enoyl in the cytosol_0. Phosphatidylglycerol synthase (n-C16:1) (EC 2.7.8.5), encoded by Latilactobacillus_curvatus_ELA214388__testmultiplegenomes.RAST.CDS.1210.
- H2O + 2-Acyl-sn-glycero-3-phosphoethanolamine tetradecanoyl ⇌ H+ + Glycerophosphoethanolamine + Myristic acid in the cytosol_0. Lysophospholipase L2 (2-acylglycerophosphoethanolamine, n-C14:0) (EC 3.1.1.5), encoded by Latilactobacillus_curvatus_ELA214388__testmultiplegenomes.RAST.CDS.179.
- H2O + 2-Acyl-sn-glycero-3-phosphoethanolamine octadec-11-enoyl ⇌ H+ + Glycerophosphoethanolamine + octadecenoate in the cytosol_0. Lysophospholipase L2 (2-acylglycerophosphoethanolamine, n-C18:1) (EC 3.1.1.5), encoded by Latilactobacillus_curvatus_ELA214388__testmultiplegenomes.RAST.CDS.179.
- H2O + 2-Acyl-sn-glycero-3-phosphoethanolamine (n-C18:0) ⇌ H+ + Glycerophosphoethanolamine + ocdca in the cytosol_0. Lysophospholipase L2 (2-acylglycerophosphoethanolamine, n-C18:0) (EC 3.1.1.5), encoded by Latilactobacillus_curvatus_ELA214388__testmultiplegenomes.RAST.CDS.179.
- H2O + 1-Acyl-sn-glycero-3-phosphoethanolamine tetradecanoyl ⇌ H+ + Glycerophosphoethanolamine + Myristic acid in the cytosol_0. Lysophospholipase L1 (2-acylglycerophosphoethanolamine, n-C14:0) (periplasm) (EC 3.1.1.5), encoded by Latilactobacillus_curvatus_ELA214388__testmultiplegenomes.RAST.CDS.179.
- H2O + 1-Acyl-sn-glycero-3-phosphoethanolamine dodecanoyl ⇌ H+ + Glycerophosphoethanolamine + ddca in the cytosol_0. Lysophospholipase L1 (2-acylglycerophosphoethanolamine, n-C12:0) (periplasm) (EC 3.1.1.5), encoded by Latilactobacillus_curvatus_ELA214388__testmultiplegenomes.RAST.CDS.179.
- H2O + 1-Acyl-sn-glycero-3-phosphoethanolamine hexadecanoyl ⇌ H+ + Palmitate + Glycerophosphoethanolamine in the cytosol_0. Lysophospholipase L1 (2-acylglycerophosphoethanolamine, n-C16:0) (periplasm) (EC 3.1.1.5), encoded by Latilactobacillus_curvatus_ELA214388__testmultiplegenomes.RAST.CDS.179.
- H2O + 1-Acyl-sn-glycero-3-phosphoglycerol hexadecanoyl ⇌ H+ + Palmitate + Glycerophosphoglycerol in the cytosol_0. Lysophospholipase L1 (2-acylglycerophosphoglycerol, n-C16:0) (periplasm) (EC 3.1.1.5), encoded by Latilactobacillus_curvatus_ELA214388__testmultiplegenomes.RAST.CDS.179.
- H2O + 2-Acyl-sn-glycero-3-phosphoglycerol hexadecanoyl ⇌ H+ + Palmitate + Glycerophosphoglycerol in the cytosol_0. Lysophospholipase L2 (2-acylglycerophosphoglycerol, n-C16:0) (EC 3.1.1.5), encoded by Latilactobacillus_curvatus_ELA214388__testmultiplegenomes.RAST.CDS.179.
- H2O + Glycerophosphoglycerol → H+ + Glycerol-3-phosphate + Glycerol in the cytosol_0. Glycerophosphodiester phosphodiesterase (Glycerophosphoglycerol) (EC 3.1.4.46), encoded by Latilactobacillus_curvatus_ELA214388__testmultiplegenomes.RAST.CDS.1125 or Latilactobacillus_curvatus_ELA214388__testmultiplegenomes.RAST.CDS.1444 or Latilactobacillus_curvatus_ELA214388__testmultiplegenomes.RAST.CDS.1273.
- H2O + 1-Acyl-sn-glycero-3-phosphoglycerol hexadec-9-enoyl ⇌ H+ + Glycerophosphoglycerol + hexadecenoate in the cytosol_0. Lysophospholipase L1 (2-acylglycerophosphoglycerol, n-C16:1) (periplasm) (EC 3.1.1.5), encoded by Latilactobacillus_curvatus_ELA214388__testmultiplegenomes.RAST.CDS.179.
- H2O + 2-Acyl-sn-glycero-3-phosphoglycerol dodecanoyl ⇌ H+ + ddca + Glycerophosphoglycerol in the cytosol_0. Lysophospholipase L2 (2-acylglycerophosphoglycerol, n-C12:0) (EC 3.1.1.5), encoded by Latilactobacillus_curvatus_ELA214388__testmultiplegenomes.RAST.CDS.179.
- H2O + 1-Acyl-sn-glycero-3-phosphoglycerol dodecanoyl ⇌ H+ + ddca + Glycerophosphoglycerol in the cytosol_0. Lysophospholipase L1 (2-acylglycerophosphoglycerol, n-C12:0) (periplasm) (EC 3.1.1.5), encoded by Latilactobacillus_curvatus_ELA214388__testmultiplegenomes.RAST.CDS.179.
- H2O + 1-Acyl-sn-glycero-3-phosphoglycerol octadecanoyl ⇌ H+ + ocdca + Glycerophosphoglycerol in the cytosol_0. Lysophospholipase L1 (2-acylglycerophosphoglycerol, n-C18:0) (periplasm) (EC 3.1.1.5), encoded by Latilactobacillus_curvatus_ELA214388__testmultiplegenomes.RAST.CDS.179.
- H2O + 2-Acyl-sn-glycero-3-phosphoglycerol octadecanoyl ⇌ H+ + ocdca + Glycerophosphoglycerol in the cytosol_0. Lysophospholipase L2 (2-acylglycerophosphoglycerol, n-C18:0) (EC 3.1.1.5), encoded by Latilactobacillus_curvatus_ELA214388__testmultiplegenomes.RAST.CDS.179.
- H2O + 1-Acyl-sn-glycero-3-phosphoglycerol tetradec-7-enoyl ⇌ H+ + Glycerophosphoglycerol + tetradecenoate in the cytosol_0. Lysophospholipase L1 (2-acylglycerophosphoglycerol, n-C14:1) (periplasm) (EC 3.1.1.5), encoded by Latilactobacillus_curvatus_ELA214388__testmultiplegenomes.RAST.CDS.179.
- H2O + 2-Acyl-sn-glycero-3-phosphoglycerol tetradecanoyl ⇌ H+ + Glycerophosphoglycerol + Myristic acid in the cytosol_0. Lysophospholipase L2 (2-acylglycerophosphoglycerol, n-C14:0) (EC 3.1.1.5), encoded by Latilactobacillus_curvatus_ELA214388__testmultiplegenomes.RAST.CDS.179.
- H2O + 2-Acyl-sn-glycero-3-phosphoglycerol octadec-11-enoyl ⇌ H+ + Glycerophosphoglycerol + octadecenoate in the cytosol_0. Lysophospholipase L2 (2-acylglycerophosphoglycerol, n-C18:1) (EC 3.1.1.5), encoded by Latilactobacillus_curvatus_ELA214388__testmultiplegenomes.RAST.CDS.179.
- H2O + 1-Acyl-sn-glycero-3-phosphoglycerol tetradecanoyl ⇌ H+ + Glycerophosphoglycerol + Myristic acid in the cytosol_0. Lysophospholipase L1 (2-acylglycerophosphoglycerol, n-C14:0) (periplasm) (EC 3.1.1.5), encoded by Latilactobacillus_curvatus_ELA214388__testmultiplegenomes.RAST.CDS.179.
- H2O + 1-Acyl-sn-glycero-3-phosphoglycerol octadec-11-enoyl ⇌ H+ + Glycerophosphoglycerol + octadecenoate in the cytosol_0. Lysophospholipase L1 (2-acylglycerophosphoglycerol, n-C18:1) (periplasm) (EC 3.1.1.5), encoded by Latilactobacillus_curvatus_ELA214388__testmultiplegenomes.RAST.CDS.179.
- H2O + 2-Acyl-sn-glycero-3-phosphoglycerol hexadec-9-enoyl ⇌ H+ + Glycerophosphoglycerol + hexadecenoate in the cytosol_0. Lysophospholipase L2 (2-acylglycerophosphoglycerol, n-C16:1) (EC 3.1.1.5), encoded by Latilactobacillus_curvatus_ELA214388__testmultiplegenomes.RAST.CDS.179.
- H2O + 2-Acyl-sn-glycero-3-phosphoethanolamine hexadec-9-enoyl ⇌ H+ + Glycerophosphoethanolamine + hexadecenoate in the cytosol_0. Lysophospholipase L2 (2-acylglycerophosphoethanolamine, n-C16:1) (EC 3.1.1.5), encoded by Latilactobacillus_curvatus_ELA214388__testmultiplegenomes.RAST.CDS.179.
- H2O + 1-Acyl-sn-glycero-3-phosphoethanolamine tetradec-7-enoyl ⇌ H+ + Glycerophosphoethanolamine + tetradecenoate in the cytosol_0. Lysophospholipase L1 (2-acylglycerophosphoethanolamine, n-C14:1) (periplasm) (EC 3.1.1.5), encoded by Latilactobacillus_curvatus_ELA214388__testmultiplegenomes.RAST.CDS.179.
- ATP + 1,2-Diacyl-sn-glycerol ditetradec-7-enoyl → ADP + 1,2-ditetradec-7-enoyl-sn-glycerol 3-phosphate in the cytosol_0. diacylglycerol kinase (n-C14:1) (EC 2.7.1.107), encoded by Latilactobacillus_curvatus_ELA214388__testmultiplegenomes.RAST.CDS.608.
- CTP + 1,2-ditetradec-7-enoyl-sn-glycerol 3-phosphate → PPi + H+ + CDP-1,2-ditetradec-7-enoylglycerol in the cytosol_0. CDP-diacylglycerol synthetase (n-C14:1) (EC 2.7.7.41), encoded by Latilactobacillus_curvatus_ELA214388__testmultiplegenomes.RAST.CDS.355.
- ATP + 1,2-Dianteisoheptadecanoyl-sn-glycerol ⇌ ADP + 1,2-dianteisoheptadecanoyl-sn-glycerol 3-phosphate in the cytosol_0. anteisoheptadecanoyl-Diacylglycerol kinase (EC 2.7.1.107), encoded by Latilactobacillus_curvatus_ELA214388__testmultiplegenomes.RAST.CDS.608.
- CTP + 1,2-dianteisoheptadecanoyl-sn-glycerol 3-phosphate → PPi + H+ + CDP-1,2-dianteisoheptadecanoylglycerol in the cytosol_0. anteisoheptadecanoyl-phosphatidate cytidylyltransferase (EC 2.7.7.41), encoded by Latilactobacillus_curvatus_ELA214388__testmultiplegenomes.RAST.CDS.355.
- H2O + ATP + Selenomethionine → Phosphate + PPi + H+ + Se-Adenosylselenomethionine in the cytosol_0. ATP L selenomethione S adenosyltransferase (EC 2.5.1.6), encoded by Latilactobacillus_curvatus_ELA214388__testmultiplegenomes.RAST.CDS.1228.
- NAD + TTP → NADP + H+ + dTDP in the cytosol_0. NAD kinase (dTTP) (EC 2.7.1.23), encoded by Latilactobacillus_curvatus_ELA214388__testmultiplegenomes.RAST.CDS.160.
- 24 UDP-N-acetylglucosamine + Palmitoyllipoteichoic acid (n=24), linked, unsubstituted ⇌ 24 UDP + Palmitoyllipoteichoic acid (n=24), linked, N-acetyl-D-glucosamine in the cytosol_0. palmitoyl-lipoteichoic acid synthesis (n=24), linked, N-acetylglucosamine substituted (EC 2.7.8.-), encoded by Latilactobacillus_curvatus_ELA214388__testmultiplegenomes.RAST.CDS.1204.
- H2O + gly-pro-L → Glycine + L-Proline in the cytosol_0. methionyl aminopeptidase, encoded by Latilactobacillus_curvatus_ELA214388__testmultiplegenomes.RAST.CDS.93.
- ATP + 1,2-Diisopentadecanoyl-sn-glycerol ⇌ ADP + 1,2-diisopentadecanoyl-sn-glycerol 3-phosphate in the cytosol_0. isopentadecanoyl-Diacylglycerol kinase (EC 2.7.1.107), encoded by Latilactobacillus_curvatus_ELA214388__testmultiplegenomes.RAST.CDS.608.
- CTP + 1,2-diisopentadecanoyl-sn-glycerol 3-phosphate → PPi + H+ + CDP-1,2-diisopentadecanoylglycerol in the cytosol_0. isopentadecanoyl-phosphatidate cytidylyltransferase (EC 2.7.7.41), encoded by Latilactobacillus_curvatus_ELA214388__testmultiplegenomes.RAST.CDS.355.
- 24 UDP-N-acetylglucosamine + Anteisopentadecanoyllipoteichoic acid (n=24), linked, unsubstituted ⇌ 24 UDP + Anteisopentadecanoyllipoteichoic acid (n=24), linked, N-acetyl-D-glucosamine in the cytosol_0. anteisopentadecanoyl-lipoteichoic acid synthesis (n=24), linked, N-acetylglucosamine substituted (EC 2.7.8.-), encoded by Latilactobacillus_curvatus_ELA214388__testmultiplegenomes.RAST.CDS.1204.
- ATP + 1,2-Diacyl-sn-glycerol dioctadec-11-enoyl ⇌ ADP + 1,2-dioctadec-11-enoyl-sn-glycerol 3-phosphate in the cytosol_0. diacylglycerol kinase (n-C18:1) (EC 2.7.1.107), encoded by Latilactobacillus_curvatus_ELA214388__testmultiplegenomes.RAST.CDS.608.
- CTP + 1,2-dioctadec-11-enoyl-sn-glycerol 3-phosphate → PPi + H+ + CDP-1,2-dioctadec-11-enoylglycerol in the cytosol_0. CDP-diacylglycerol synthetase (n-C18:1) (EC 2.7.7.41), encoded by Latilactobacillus_curvatus_ELA214388__testmultiplegenomes.RAST.CDS.355.
- ATP + 1,2-Diacyl-sn-glycerol dihexadecanoyl → ADP + 1,2-dihexadecanoyl-sn-glycerol 3-phosphate in the cytosol_0. diacylglycerol kinase (n-C16:0) (EC 2.7.1.107), encoded by Latilactobacillus_curvatus_ELA214388__testmultiplegenomes.RAST.CDS.608.
- CTP + 1,2-dihexadecanoyl-sn-glycerol 3-phosphate → PPi + H+ + CDP-1,2-dihexadecanoylglycerol in the cytosol_0. CDP-diacylglycerol synthetase (n-C16:0) (EC 2.7.7.41), encoded by Latilactobacillus_curvatus_ELA214388__testmultiplegenomes.RAST.CDS.355.
- ATP + NH3 + Undecaprenyl-diphospho-N-acetylmuramoyl-(N-acetylglucosamine)-L-alanyl-D-glutamyl-L-lysyl-D-alanyl-D-alanine → ADP + Phosphate + H+ + Undecaprenyl-diphospho-N-acetylmuramoyl-(N-acetylglucosamine)-L-alanyl-D-glutaminyl-L-lysyl-D-alanyl-D-alanine in the cytosol_0. Undecaprenyl-diphospho-N-acetylmuramoyl-(N-acetylglucosamine)- (EC 6.3.1.2), encoded by Latilactobacillus_curvatus_ELA214388__testmultiplegenomes.RAST.CDS.279.